Lysine biosynthesis in Acidaminococcus fermentans DSM 20731
Subsystem of KBase model GCF_000025305.1, a genome-scale metabolic model of Acidaminococcus fermentans DSM 20731. It holds 9 reactions and 7 genes.
The model file names no subsystems; reactions are grouped by the subsystem or pathway that their identifiers have in BiGG, VMH, KEGG or MetaCyc, so a group may be only a fragment of its pathway.

1. N6-Acetyl-LL-2,6-diaminoheptanedioate amidohydrolase, EC 3.5.1.47
   H2O + N-acetyl-LL-2,6-diaminopimelate <-> Acetate + LL-2,6-Diaminopimelate  (cytosol)
   Genes: ACFER_RS09245 and ACFER_RS01420
   KEGG R02733

2. LL-2,6-Diaminoheptanedioate 2-epimerase, EC 5.1.1.7
   LL-2,6-Diaminopimelate <-> meso-2,6-Diaminopimelate  (cytosol)
   Genes: dapF
   KEGG R02735

3. UDP-N-acetylmuramoyl-L-alanyl-D-glutamate:(L)-meso-2,6-diaminoheptanedioate gamma-ligase (ADP-forming), EC 6.3.2.13
   ATP + meso-2,6-Diaminopimelate + UDP-N-acetylmuramoyl-L-alanyl-D-glutamate -> ADP + Phosphate + H+ + UDP-N-acetylmuramoyl-L-alanyl-D-gamma-glutamyl-meso-2-6-diaminopimelate  (cytosol)
   Genes: ACFER_RS06655
   KEGG R02788

4. UDP-N-acetylmuramoyl-L-alanyl-D-glutamyl-meso-2,6-diaminoheptanedioate:D-alanyl-D-alanine ligase(ADP-forming), EC 6.3.2.10, 6.3.2.15
   ATP + Ala-Ala + UDP-N-acetylmuramoyl-L-alanyl-D-gamma-glutamyl-meso-2-6-diaminopimelate -> ADP + Phosphate + H+ + UDP-N-acetylmuramoyl-L-alanyl-D-glutamyl-6-carboxy-L-lysyl-D-alanyl- D-alanine  (cytosol)
   KEGG R04617

5. meso-2,6-diaminoheptanedioate:NADP+ oxidoreductase (deaminating), EC 1.4.1.16
   H2O + NADP + meso-2,6-Diaminopimelate <-> NADPH + NH3 + H+ + L-2-Amino-6-oxopimelate  (cytosol)
   Genes: ACFER_RS05140
   KEGG R02755

6. rxn03012, EC 3.5.99.-
   L-2-Amino-6-oxopimelate <-> H2O + H+ + tetrahydrodipicolinate  (cytosol)
   KEGG R04336

7. meso-2,6-diaminoheptanedioate carboxy-lyase (L-lysine-forming), EC 4.1.1.20
   H+ + meso-2,6-Diaminopimelate -> CO2 + L-Lysine  (cytosol)
   Genes: ACFER_RS08310
   KEGG R00451

8. LL-2,6-diaminoheptanedioate:2-oxoglutarate aminotransferase, EC 2.6.1.83
   2-Oxoglutarate + LL-2,6-Diaminopimelate -> H2O + L-Glutamate + H+ + tetrahydrodipicolinate  (cytosol)
   Genes: ACFER_RS01765
   KEGG R07613

9. 2,3,4,5-Tetrahydrodipicolinate:NADP+ oxidoreductase, EC 1.3.1.26
   NADPH + H+ + Dihydrodipicolinate -> NADP + tetrahydrodipicolinate  (cytosol)
   KEGG R04199

Genes: dapF, ACFER_RS09245, ACFER_RS01420, ACFER_RS06655, ACFER_RS05140, ACFER_RS08310, ACFER_RS01765